One subsystem of Path2Models BMID000000141181, a genome-scale metabolic model of Corynebacterium diphtheriae (strain ATCC 700971 / NCTC 13129 / Biotype gravis): 1 reaction and 1 gene.
The model assigns no subsystems; reactions are grouped by the KEGG pathway of their KEGG reaction, so a group may be only a fragment of its pathway. Arrows are two-way because the pipeline did not curate directions.

- CoA + 3-oxo-3-phenylpropionyl-CoA <-> acetyl-CoA(4-) + benzoyl-CoA in the intracellular. R05506 (EC 2.3.1.-, 2.3.1.16), encoded by DIP0132.

Subsystem: Ethylbenzene degradation